Cardiolipin Biosynthesis CL(18:1(9Z)/20:5(5Z,8Z,11Z,14Z,17Z)/20:2(11Z,14Z)/22:5(7Z,10Z,13Z,16Z,19Z)) (SMP0293264)

Organism: Mus musculus
Category: Metabolite Pathway / Metabolic

Summary
Cardiolipin (CL) is an important component of the inner mitochondrial membrane where it constitutes about 20% of the total lipid composition. It is essential for the optimal function of numerous enzymes that are involved in mitochondrial energy metabolism (Wikipedia). Cardiolipin biosynthesis occurs mainly in the mitochondria, but there also exists an alternative synthesis route for CDP-diacylglycerol that takes place in the endoplasmic reticulum. This second route may supplement this pathway. All membrane-localized enzymes are coloured dark green in the image. First, dihydroxyacetone phosphate (or glycerone phosphate) from glycolysis is used by the cytosolic enzyme glycerol-3-phosphate dehydrogenase [NAD(+)] to synthesize sn-glycerol 3-phosphate. Second, the mitochondrial outer membrane enzyme glycerol-3-phosphate acyltransferase esterifies an acyl-group to the sn-1 position of sn-glycerol 3-phosphate to form 1-acyl-sn-glycerol 3-phosphate (lysophosphatidic acid or LPA). Third, the enzyme 1-acyl-sn-glycerol-3-phosphate acyltransferase converts LPA into phosphatidic acid (PA or 1,2-diacyl-sn-glycerol 3-phosphate) by esterifying an acyl-group to the sn-2 position of the glycerol backbone. PA is then transferred to the inner mitochondrial membrane to continue cardiolipin synthesis. Fourth, magnesium-dependent phosphatidate cytidylyltransferase catalyzes the conversion of PA into CDP-diacylglycerol. Fifth, CDP-diacylglycerol--glycerol-3-phosphate 3-phosphatidyltransferase synthesizes phosphatidylglycerophosphate (PGP). Sixth, phosphatidylglycerophosphatase and protein-tyrosine phosphatase dephosphorylates PGP to form phosphatidylglycerol (PG). Last, cardiolipin synthase catalyzes the synthesis of cardiolipin by transferring a phosphatidyl group from a second CDP-diacylglycerol to PG. It requires a divalent metal cation cofactor.

Reactions among these elements
1. Dihydroxyacetone phosphate + NADH => Glycerol 3-phosphate + NAD; catalysed by Glycerol-3-phosphate dehydrogenase [NAD(+)], cytoplasmic (Gpd1)
2. CDP-DG(18:1(9Z)/20:5(5Z,8Z,11Z,14Z,17Z)) + Glycerol 3-phosphate => PGP(18:1(9Z)/20:5(5Z,8Z,11Z,14Z,17Z)) + Cytidine monophosphate; catalysed by CDP-diacylglycerol--glycerol-3-phosphate 3-phosphatidyltransferase, mitochondrial
3. Oleoyl-CoA + Glycerol 3-phosphate => Coenzyme A + LysoPA(18:1(9Z)/0:0); catalysed by Glycerol-3-phosphate acyltransferase (Gpam), glycerol-3-phosphate acyltransferase
4. LysoPA(18:1(9Z)/0:0) + Eicosapentaenoyl-CoA => Coenzyme A + PA(18:1(9Z)/20:5(5Z,8Z,11Z,14Z,17Z)); catalysed by 1-Acyl-sn-glycerol-3-phosphate acyltransferase epsilon

Proteins
Glycerol-3-phosphate dehydrogenase [NAD(+)], cytoplasmic (Gpd1, P13707); Glycerol-3-phosphate dehydrogenase [NAD(+)], cytoplasmic (Gpd1, Q5DTS5); 1-Acyl-sn-glycerol-3-phosphate acyltransferase epsilon (Agpat5, Q9D1E8); 1-acyl-sn-glycerol-3-phosphate acyltransferase epsilon (Agpat5, Q8CGN6); Phosphatidate cytidylyltransferase 2 (Cds2, Q99L43); Phosphatidate cytidylyltransferase 2 (Cds2, Q6NSU1); CDP-diacylglycerol--glycerol-3-phosphate 3-phosphatidyltransferase, mitochondrial (Pgs1, Q8BHF7); CDP-diacylglycerol--glycerol-3-phosphate 3-phosphatidyltransferase, mitochondrial (Pgs1, Q8R4R7); Phosphatidylglycerophosphatase and protein-tyrosine phosphatase 1 (Ptpmt1, Q66GT5); Phosphatidylglycerophosphatase and protein-tyrosine phosphatase 1 (Ptpmt1, Q9D622); Glycerol-3-phosphate acyltransferase; Cardiolipin synthase

Genes in the diagram
Gpam, Crls1

Metabolites
CDP-DG(18:1(9Z)/20:5(5Z,8Z,11Z,14Z,17Z)); Coenzyme A; Cytidine monophosphate; Cytidine triphosphate; Dihydroxyacetone phosphate; Eicosapentaenoyl-CoA; Glycerol 3-phosphate; Hydrogen Ion; LysoPA(18:1(9Z)/0:0); NAD; NADH; Oleoyl-CoA; PA(18:1(9Z)/20:5(5Z,8Z,11Z,14Z,17Z)); PG(16:0/16:0); PGP(18:1(9Z)/20:5(5Z,8Z,11Z,14Z,17Z)); Phosphate; Pyrophosphate; Water

References
PMID 3027100, PMID 3755721, PMID 3015943, PMID 1721057, PMID 16682971, PMID 16141072